One subsystem of KBase model GCF_000021565.1, a genome-scale metabolic model of Persephonella marina EX-H1: 6 reactions and 3 genes.
The model file names no subsystems; reactions are grouped by the subsystem or pathway that their identifiers have in BiGG, VMH, KEGG or MetaCyc, so a group may be only a fragment of its pathway.

1. 1D-myo-Inositol 3-phosphate phosphohydrolase, EC 3.1.3.25
   H2O + Inositol 3-phosphate → Phosphate + L-Inositol  (cytosol)
   Genes: PERMA_RS01120
   KEGG R01187

2. ATP:D-glucose 6-phosphotransferase, EC 2.7.1.1, 2.7.1.2
   ATP + D-Glucose ⇌ ADP + H+ + D-glucose-6-phosphate  (cytosol)
   Genes: PERMA_RS07700
   KEGG R00299

3. dTTP:alpha-D-glucose-1-phosphate thymidylyltransferase, EC 2.7.7.24
   Glucose-1-phosphate + TTP → PPi + dTDPglucose  (cytosol)
   KEGG R02328

4. dTDPglucose 4,6-hydro-lyase, EC 4.2.1.46
   dTDPglucose → H2O + dTDP-4-oxo-6-deoxy-D-glucose  (cytosol)
   Genes: PERMA_RS09920
   KEGG R06513

5. dTDP-4-dehydro-6-deoxy-D-glucose 3,5-epimerase, EC 5.1.3.13
   dTDP-4-oxo-6-deoxy-D-glucose → dTDP-4-oxo-L-rhamnose  (cytosol)
   KEGG R06514

6. dTDP-6-deoxy-L-mannose:NADP+ 4-oxidoreductase, EC 1.1.1.133
   NADPH + H+ + dTDP-4-oxo-L-rhamnose → NADP + dTDP-rhamnose  (cytosol)
   KEGG R02777

Subsystem: Streptomycin biosynthesis